Fatty acid elongation in Homo sapiens
Subsystem of Context-specific HBEC model from Recon3D via FASTCORE (MSBIDynamics/HMPV-Host-VBOF), a genome-scale metabolic model of Homo sapiens. It holds 15 reactions and 7 genes.
The model file names no subsystems; reactions are grouped by the subsystem or pathway that their identifiers have in BiGG, VMH, KEGG or MetaCyc, so a group may be only a fragment of its pathway.

reaction | equation | compartment | EC | gene rule | PMID
Fatty acyl-CoA desaturase (n-C18:2CoA -> n-C18:3CoA) | H+ + Alpha-Linolenoyl-CoA + NADH + O2 → 2 H2O + NAD+ + Stearidonyl coenzyme A | cytosol | - | FADS2 | -
B-ketoacyl synthetase (palmitate, n-C16:0) | Acetyl-CoA + 20 H+ + 7 Malonyl CoA + 14 NADPH → 7 CO2 + 8 CoA + 6 H2O + Hexadecanoate (n-C16:0) + 14 NADP+ | cytosol | 2.3.1.85, 2.3.1.41 | FASN or (FASN and ELOVL6 and ELOVL5 and ELOVL2) | -
Linoleoyl-CoA, hydrogen-donor:oxygen oxidoreductase | H+ + Linoleic coenzyme A + NADH + O2 → 2 H2O + Gamma-linolenoyl-CoA + NAD+ | cytosol | - | FADS2 or FADS1 | -
Fatty acyl-CoA desaturase (n-C22:4CoA -> n-C22:5CoA) | Adrenyl coenzyme A + H+ + NADH + O2 → Docosa-4,7,10,13,16-pentaenoyl coenzyme A + 2 H2O + NAD+ | peroxisome/glyoxysome | - | - | -
Fatty acyl CoA synthase  n C80CoA   lumped reaction | Acetyl-CoA + 9 H+ + 3 Malonyl CoA + 6 NADPH → 3 CO2 + 3 CoA + 3 H2O + 6 NADP+ + Octanoyl-CoA (n-C8:0CoA) | cytosol | 2.3.1.86 | FASN | -
Fatty acyl CoA synthase  n C100CoA | 3 H+ + Malonyl CoA + 2 NADPH + Octanoyl-CoA (n-C8:0CoA) → CO2 + CoA + Decanoyl-CoA (n-C10:0CoA) + H2O + 2 NADP+ | cytosol | 2.3.1.86 | FASN or (FASN and ELOVL6 and ELOVL5 and ELOVL2) | -
Fatty acyl CoA synthase  n C120CoA | Decanoyl-CoA (n-C10:0CoA) + 3 H+ + Malonyl CoA + 2 NADPH → CO2 + CoA + Dodecanoyl-CoA (n-C12:0CoA) + H2O + 2 NADP+ | cytosol | 2.3.1.86 | FASN or (FASN and ELOVL6 and ELOVL5 and ELOVL2) | -
Fatty acyl CoA synthase  n C140CoA | Dodecanoyl-CoA (n-C12:0CoA) + 3 H+ + Malonyl CoA + 2 NADPH → CO2 + CoA + H2O + 2 NADP+ + Tetradecanoyl-CoA (n-C14:0CoA) | cytosol | 2.3.1.86 | FASN or (FASN and ELOVL6 and ELOVL5 and ELOVL2) | -
Fatty acyl CoA synthase  n C160CoA | 3 H+ + Malonyl CoA + 2 NADPH + Tetradecanoyl-CoA (n-C14:0CoA) → CO2 + CoA + H2O + 2 NADP+ + Palmitoyl-CoA (n-C16:0CoA) | cytosol | 2.3.1.86 | FASN or (FASN and ELOVL6 and ELOVL5 and ELOVL2) | -
Palmitoyl-CoA desaturase (n-C16:0CoA -> n-C16:1CoA) | H+ + NADH + O2 + Palmitoyl-CoA (n-C16:0CoA) → 2 H2O + Hexadecenoyl-CoA (n-C16:1CoA) + NAD+ | cytosol | - | SCD | -
Fatty acyl CoA synthase  n C180CoA | 3 H+ + Malonyl CoA + 2 NADPH + Palmitoyl-CoA (n-C16:0CoA) → CO2 + CoA + H2O + 2 NADP+ + Stearoyl-CoA (n-C18:0CoA) | cytosol | 2.3.1.86 | FASN or (FASN and ELOVL6 and ELOVL5 and ELOVL2) | -
Stearoyl-CoA desaturase (n-C18:0CoA -> n-C18:1CoA) | H+ + NADH + O2 + Stearoyl-CoA (n-C18:0CoA) → 2 H2O + NAD+ + Octadecenoyl-CoA (n-C18:1CoA) | cytosol | - | SCD | -
Fatty acyl-CoA desaturase (n-C18:1CoA -> n-C18:2CoA) | H+ + NADH + O2 + Octadecenoyl-CoA (n-C18:1CoA) → 2 H2O + Linoelaidyl coenzyme A + NAD+ | cytosol | - | FADS2 | -
Stearoyl-CoA desaturase (n-C18:0CoA -> n-C18:1CoA) | H+ + NADH + O2 + Stearoyl-CoA (n-C18:0CoA) → 2 H2O + NAD+ + Trans-Octadec-2-enoyl-CoA | cytosol | - | SCD | -
Fatty acyl-CoA desaturase (n-C18:1CoA -> n-C18:2CoA) | H+ + NADH + O2 + Trans-Octadec-2-enoyl-CoA → 2 H2O + Linoelaidyl coenzyme A + NAD+ | cytosol | - | FADS2 | -